Model Exported from COBRA Toolbox (emilpaulitz/PCM): MetaCyc:coenzyme A biosynthesis II (eukaryotic)
Organism: an organism or community that the file does not name
3 reactions and 3 genes.

1. N-[(R)-4'-phosphopantothenoyl]-L-cysteine carboxy-lyase, EC 4.1.1.36
   (R)-4'-Phosphopantothenoyl-L-cysteine => CO2, carbon dioxide + Pantetheine 4'-phosphate  (chloroplast)
   Genes: Potri.015G089600 or Potri.015G089400
   Note: Evidence and GPR from Uniprot or BRENDA

2. ATP:pantetheine-4'-phosphate adenylyltransferase, EC 2.7.7.3
   Adenosine 5-triphosphate + H+, proton + Pantetheine 4'-phosphate => Diphosphate, Pyrophosphate + Dephospho-CoA  (chloroplast)
   Note: Evidence and GPR from Uniprot or BRENDA

3. ATP:dephospho-CoA 3'-phosphotransferase, EC 2.7.1.24
   Adenosine 5-triphosphate + Dephospho-CoA => Adenosine 5-diphosphate + CoA + 3 H+, proton  (chloroplast)
   Genes: LOC122018911
   Note: Evidence and GPR from Uniprot or BRENDA

Genes: LOC122018911, Potri.015G089600, Potri.015G089400